Metabolic pathways - Bacillus spizizenii T30 (part 2 of 8)
KEGG pathway bit01100
Organism: Bacillus spizizenii T30 (Prokaryotes > Bacteria > Bacilli > Bacillus)
Projected from a reference pathway through KEGG orthologs, so not all of it need apply to this organism.

Glycolysis (Embden-Meyerhof pathway), glucose => pyruvate (module M00001, complete in this genome):
2) alpha-D-Glucose 6-phosphate <=> D-Fructose 6-phosphate. Reaction R13199 (BIS30_05225), as in step 9 of module M00004.
3) D-Fructose 6-phosphate <=> D-Fructose 1,6-bisphosphate. ATP + D-Fructose 6-phosphate <=> ADP + D-Fructose 1,6-bisphosphate (R00756, EC 2.7.1.11). Catalysed by 6-phosphofructokinase 1: BIS30_04030.
4) D-Fructose 1,6-bisphosphate <=> Glycerone phosphate + D-Glyceraldehyde 3-phosphate (R01068, EC 4.1.2.13). Catalysed by fructose-bisphosphate aldolase, class II: BIS30_08285.
5) Glycerone phosphate <=> D-Glyceraldehyde 3-phosphate. D-Glyceraldehyde 3-phosphate <=> Glycerone phosphate (R01015, EC 5.3.1.1). Catalysed by triosephosphate isomerase (TIM): tpiA (BIS30_06625).
6) D-Glyceraldehyde 3-phosphate <=> 3-Phospho-D-glyceroyl phosphate. D-Glyceraldehyde 3-phosphate + Orthophosphate + NAD+ <=> 3-Phospho-D-glyceroyl phosphate + NADH + H+ (R01061, EC 1.2.1.12, 1.2.1.59). Catalysed by glyceraldehyde 3-phosphate dehydrogenase (phosphorylating): BIS30_06640; glyceraldehyde-3-phosphate dehydrogenase (NAD(P)+) (phosphorylating): BIS30_03940. Alternatively: D-Glyceraldehyde 3-phosphate + Orthophosphate + NADP+ <=> 3-Phospho-D-glyceroyl phosphate + NADPH + H+ (R01063, EC 1.2.1.59). Catalysed by glyceraldehyde-3-phosphate dehydrogenase (NAD(P)+) (phosphorylating): BIS30_03940.
7) 3-Phospho-D-glyceroyl phosphate <=> 3-Phospho-D-glycerate. ATP + 3-Phospho-D-glycerate <=> ADP + 3-Phospho-D-glyceroyl phosphate (R01512, EC 2.7.2.3). Catalysed by phosphoglycerate kinase: pgk (BIS30_06630).
8) 3-Phospho-D-glycerate <=> 2-Phospho-D-glycerate. 2-Phospho-D-glycerate <=> 3-Phospho-D-glycerate (R01518, EC 5.4.2.12). Catalysed by 2,3-bisphosphoglycerate-independent phosphoglycerate mutase: BIS30_06620.
9) 2-Phospho-D-glycerate <=> Phosphoenolpyruvate. 2-Phospho-D-glycerate <=> Phosphoenolpyruvate + H2O (R00658, EC 4.2.1.11). Catalysed by enolase 1/2/3: eno (BIS30_06615).
10) Phosphoenolpyruvate <=> Pyruvate. ATP + Pyruvate <=> ADP + Phosphoenolpyruvate (R00200, EC 2.7.1.40). Catalysed by pyruvate kinase: BIS30_04025.

Histidine biosynthesis, PRPP => histidine (module M00026, complete in this genome):
1) 5-Phospho-alpha-D-ribose 1-diphosphate <=> 1-(5-Phospho-D-ribosyl)-ATP. 1-(5-Phospho-D-ribosyl)-ATP + Diphosphate <=> ATP + 5-Phospho-alpha-D-ribose 1-diphosphate (R01071, EC 2.4.2.17). Catalysed by ATP phosphoribosyltransferase: BIS30_07085; ATP phosphoribosyltransferase regulatory subunit: BIS30_07090.
2) 1-(5-Phospho-D-ribosyl)-ATP <=> Phosphoribosyl-AMP. 1-(5-Phospho-D-ribosyl)-ATP + H2O <=> Phosphoribosyl-AMP + Diphosphate (R04035, EC 3.6.1.31). Catalysed by phosphoribosyl-AMP cyclohydrolase / phosphoribosyl-ATP pyrophosphohydrolase: BIS30_07055.
3) Phosphoribosyl-AMP <=> 5-(5-Phospho-D-ribosylaminoformimino)-1-(5-phosphoribosyl)-imidazole-4-carboxamide. Phosphoribosyl-AMP + H2O <=> 5-(5-Phospho-D-ribosylaminoformimino)-1-(5-phosphoribosyl)-imidazole-4-carboxamide (R04037, EC 3.5.4.19). Catalysed by phosphoribosyl-AMP cyclohydrolase / phosphoribosyl-ATP pyrophosphohydrolase: BIS30_07055.
4) 5-(5-Phospho-D-ribosylaminoformimino)-1-(5-phosphoribosyl)-imidazole-4-carboxamide <=> N-(5'-Phospho-D-1'-ribulosylformimino)-5-amino-1-(5''-phospho-D-ribosyl)-4-imidazolecarboxamide (R04640, EC 5.3.1.16). Catalysed by phosphoribosylformimino-5-aminoimidazole carboxamide ribotide isomerase: BIS30_07065.
5) N-(5'-Phospho-D-1'-ribulosylformimino)-5-amino-1-(5''-phospho-D-ribosyl)-4-imidazolecarboxamide <=> D-erythro-1-(Imidazol-4-yl)glycerol 3-phosphate. N-(5'-Phospho-D-1'-ribulosylformimino)-5-amino-1-(5''-phospho-D-ribosyl)-4-imidazolecarboxamide + L-Glutamine <=> D-erythro-1-(Imidazol-4-yl)glycerol 3-phosphate + 1-(5'-Phosphoribosyl)-5-amino-4-imidazolecarboxamide + L-Glutamate (R04558, EC 4.3.2.10). Catalysed by imidazole glycerol-phosphate synthase subunit HisF: BIS30_07060; imidazole glycerol-phosphate synthase subunit HisH: hisH (BIS30_07070).
6) D-erythro-1-(Imidazol-4-yl)glycerol 3-phosphate <=> 3-(Imidazol-4-yl)-2-oxopropyl phosphate. D-erythro-1-(Imidazol-4-yl)glycerol 3-phosphate <=> 3-(Imidazol-4-yl)-2-oxopropyl phosphate + H2O (R03457, EC 4.2.1.19). Catalysed by imidazoleglycerol-phosphate dehydratase: BIS30_07075.
7) 3-(Imidazol-4-yl)-2-oxopropyl phosphate <=> L-Histidinol phosphate. L-Histidinol phosphate + 2-Oxoglutarate <=> 3-(Imidazol-4-yl)-2-oxopropyl phosphate + L-Glutamate (R03243, EC 2.6.1.9). Catalysed by histidinol-phosphate aminotransferase: BIS30_00955.
8) L-Histidinol phosphate <=> L-Histidinol. L-Histidinol phosphate + H2O <=> L-Histidinol + Orthophosphate (R03013, EC 3.1.3.15). Catalysed by histidinol-phosphatase (PHP family): BIS30_04190.
9) L-Histidinol <=> L-Histidinal. L-Histidinol + NAD+ <=> L-Histidinal + NADH + H+ (R03012, EC 1.1.1.23). Catalysed by histidinol dehydrogenase: BIS30_07080.
10) L-Histidinal <=> L-Histidine. L-Histidinal + H2O + NAD+ <=> L-Histidine + NADH + H+ (R01163, EC 1.1.1.23). Catalysed by histidinol dehydrogenase: BIS30_07080.

Lysine biosynthesis, acetyl-DAP pathway, aspartate => lysine (module M00525, complete in this genome):
1) L-Aspartate <=> 4-Phospho-L-aspartate. ATP + L-Aspartate <=> ADP + 4-Phospho-L-aspartate (R00480, EC 2.7.2.4). Catalysed by aspartate kinase: BIS30_03655, BIS30_12475, BIS30_19240.
2) 4-Phospho-L-aspartate <=> L-Aspartate 4-semialdehyde. L-Aspartate 4-semialdehyde + Orthophosphate + NADP+ <=> 4-Phospho-L-aspartate + NADPH + H+ (R02291, EC 1.2.1.11). Catalysed by aspartate-semialdehyde dehydrogenase: BIS30_19235.
3) L-Aspartate 4-semialdehyde <=> (2S,4S)-4-Hydroxy-2,3,4,5-tetrahydrodipicolinate. L-Aspartate 4-semialdehyde + Pyruvate <=> (2S,4S)-4-Hydroxy-2,3,4,5-tetrahydrodipicolinate + H2O (R10147, EC 4.3.3.7). Catalysed by 4-hydroxy-tetrahydrodipicolinate synthase: BIS30_19245.
4) (2S,4S)-4-Hydroxy-2,3,4,5-tetrahydrodipicolinate <=> 2,3,4,5-Tetrahydrodipicolinate. 2,3,4,5-Tetrahydrodipicolinate + NAD+ + H2O <=> (2S,4S)-4-Hydroxy-2,3,4,5-tetrahydrodipicolinate + NADH + H+ (R04198, EC 1.17.1.8). Catalysed by 4-hydroxy-tetrahydrodipicolinate reductase: BIS30_00890. Alternatively: 2,3,4,5-Tetrahydrodipicolinate + NADP+ + H2O <=> (2S,4S)-4-Hydroxy-2,3,4,5-tetrahydrodipicolinate + NADPH + H+ (R04199, EC 1.17.1.8). Catalysed by 4-hydroxy-tetrahydrodipicolinate reductase: BIS30_00890.
5) 2,3,4,5-Tetrahydrodipicolinate <=> N-Acetyl-L-2-amino-6-oxopimelate. 2,3,4,5-Tetrahydrodipicolinate + Acetyl-CoA + H2O <=> N-Acetyl-L-2-amino-6-oxopimelate + CoA (R04364, EC 2.3.1.89). Catalysed by tetrahydrodipicolinate N-acetyltransferase: BIS30_17890.
6) N-Acetyl-L-2-amino-6-oxopimelate <=> N6-Acetyl-LL-2,6-diaminoheptanedioate. N6-Acetyl-LL-2,6-diaminoheptanedioate + 2-Oxoglutarate <=> N-Acetyl-L-2-amino-6-oxopimelate + L-Glutamate (R04467, EC 2.6.1.-). Catalysed by aminotransferase: BIS30_17805.
7) N6-Acetyl-LL-2,6-diaminoheptanedioate <=> LL-2,6-Diaminoheptanedioate. N6-Acetyl-LL-2,6-diaminoheptanedioate + H2O <=> Acetate + LL-2,6-Diaminoheptanedioate (R02733, EC 3.5.1.47). Catalysed by N-acetyldiaminopimelate deacetylase: BIS30_17895.
8) LL-2,6-Diaminoheptanedioate <=> meso-2,6-Diaminoheptanedioate (R02735, EC 5.1.1.7). Catalysed by diaminopimelate epimerase: BIS30_05645.
9) meso-2,6-Diaminoheptanedioate <=> L-Lysine. meso-2,6-Diaminoheptanedioate <=> L-Lysine + CO2 (R00451, EC 4.1.1.20). Catalysed by diaminopimelate decarboxylase: BIS30_01340.

Methionine biosynthesis, aspartate => homoserine => methionine (module M00017, complete in this genome):
1) L-Aspartate <=> 4-Phospho-L-aspartate. Reaction R00480 (BIS30_03655, BIS30_12475, BIS30_19240), as in step 1 of module M00525.
2) 4-Phospho-L-aspartate <=> L-Aspartate 4-semialdehyde. Reaction R02291 (BIS30_19235), as in step 2 of module M00525.
3) L-Aspartate 4-semialdehyde <=> L-Homoserine. L-Homoserine + NAD+ <=> L-Aspartate 4-semialdehyde + NADH + H+ (R01773, EC 1.1.1.3). Catalysed by homoserine dehydrogenase: BIS30_05690. Alternatively: L-Homoserine + NADP+ <=> L-Aspartate 4-semialdehyde + NADPH + H+ (R01775, EC 1.1.1.3). Catalysed by homoserine dehydrogenase: BIS30_05690.
4) L-Homoserine <=> O-Succinyl-L-homoserine. Succinyl-CoA + L-Homoserine <=> CoA + O-Succinyl-L-homoserine (R01777, EC 2.3.1.46). Catalysed by homoserine O-succinyltransferase/O-acetyltransferase: BIS30_00585.
5) O-Succinyl-L-homoserine <=> L-Cystathionine. O-Succinyl-L-homoserine + L-Cysteine <=> L-Cystathionine + Succinate (R03260, EC 2.5.1.48). Catalysed by cystathionine gamma-synthase: BIS30_16650.
6) From the product of step 3: L-Homoserine <=> O-Phospho-L-homoserine. ATP + L-Homoserine <=> ADP + O-Phospho-L-homoserine (R01771, EC 2.7.1.39). Catalysed by homoserine kinase: BIS30_05680.
7) O-Phospho-L-homoserine <=> L-Cystathionine. Reaction R13363. No gene is listed for this step.
8) L-Cystathionine <=> L-Homocysteine. L-Cystathionine + H2O <=> L-Homocysteine + Ammonia + Pyruvate (R01286, EC 4.4.1.13). Catalysed by cysteine-S-conjugate beta-lyase: BIS30_16655; cysteine-S-conjugate beta-lyase: BIS30_05270.
9) L-Homocysteine <=> L-Methionine. 5-Methyltetrahydrofolate + L-Homocysteine <=> Tetrahydrofolate + L-Methionine (R00946, EC 2.1.1.13). Catalysed by methionine synthase / methylenetetrahydrofolate reductase (NADH): BIS30_16215. Alternatively: 5-Methyltetrahydropteroyltri-L-glutamate + L-Homocysteine <=> Tetrahydropteroyltri-L-glutamate + L-Methionine (R04405, EC 2.1.1.14). Catalysed by 5-methyltetrahydropteroyltriglutamate--homocysteine methyltransferase: BIS30_17375.

Gluconeogenesis, oxaloacetate => fructose-6P (module M00003, complete in this genome):
1) Oxaloacetate <=> Phosphoenolpyruvate. ATP + Oxaloacetate <=> ADP + Phosphoenolpyruvate + CO2 (R00341, EC 4.1.1.49). Catalysed by phosphoenolpyruvate carboxykinase (ATP): BIS30_04660.
2) Phosphoenolpyruvate <=> 2-Phospho-D-glycerate. Reaction R00658 (eno), as in step 9 of module M00001.
3) 2-Phospho-D-glycerate <=> 3-Phospho-D-glycerate. Reaction R01518 (BIS30_06620), as in step 8 of module M00001.
4) 3-Phospho-D-glycerate <=> 3-Phospho-D-glyceroyl phosphate. Reaction R01512 (pgk), as in step 7 of module M00001.
5) 3-Phospho-D-glyceroyl phosphate <=> D-Glyceraldehyde 3-phosphate. Reaction R01061 (BIS30_06640, BIS30_03940), as in step 6 of module M00001. Alternatively: Reaction R01063 (BIS30_03940), as in step 6 of module M00001.
6) D-Glyceraldehyde 3-phosphate <=> Glycerone phosphate. Reaction R01015 (tpiA), as in step 5 of module M00001.
7) Glycerone phosphate + D-Glyceraldehyde 3-phosphate <=> D-Fructose 1,6-bisphosphate. Reaction R01068 (BIS30_08285), as in step 4 of module M00001.
8) D-Fructose 1,6-bisphosphate <=> D-Fructose 6-phosphate. D-Fructose 1,6-bisphosphate + H2O <=> D-Fructose 6-phosphate + Orthophosphate (R00762, EC 3.1.3.11). Catalysed by fructose-1,6-bisphosphatase II: glpX (BIS30_08270); fructose-1,6-bisphosphatase III: BIS30_09925.

Menaquinone biosynthesis, chorismate (+ polyprenyl-PP) => menaquinol (module M00116, complete in this genome):
1) Chorismate <=> Isochorismate (R01717, EC 5.4.4.2). Catalysed by isochorismate synthase: BIS30_05525; menaquinone-specific isochorismate synthase: BIS30_04805.
2) Isochorismate <=> 2-Succinyl-5-enolpyruvyl-6-hydroxy-3-cyclohexene-1-carboxylate. Isochorismate + 2-Oxoglutarate <=> 2-Succinyl-5-enolpyruvyl-6-hydroxy-3-cyclohexene-1-carboxylate + CO2 (R08165, EC 2.2.1.9). Catalysed by 2-succinyl-5-enolpyruvyl-6-hydroxy-3-cyclohexene-1-carboxylate synthase: BIS30_04800.
3) 2-Succinyl-5-enolpyruvyl-6-hydroxy-3-cyclohexene-1-carboxylate <=> (1R,6R)-6-Hydroxy-2-succinylcyclohexa-2,4-diene-1-carboxylate. 2-Succinyl-5-enolpyruvyl-6-hydroxy-3-cyclohexene-1-carboxylate <=> (1R,6R)-6-Hydroxy-2-succinylcyclohexa-2,4-diene-1-carboxylate + Pyruvate (R08166, EC 4.2.99.20). Catalysed by 2-succinyl-6-hydroxy-2,4-cyclohexadiene-1-carboxylate synthase: BIS30_04795.
4) (1R,6R)-6-Hydroxy-2-succinylcyclohexa-2,4-diene-1-carboxylate <=> 2-Succinylbenzoate. 2-Succinylbenzoate + H2O <=> (1R,6R)-6-Hydroxy-2-succinylcyclohexa-2,4-diene-1-carboxylate (R04031, EC 4.2.1.113). Catalysed by o-succinylbenzoate synthase: BIS30_04780.
5) 2-Succinylbenzoate <=> 2-Succinylbenzoyl-CoA. ATP + 2-Succinylbenzoate + CoA <=> AMP + Diphosphate + 2-Succinylbenzoyl-CoA (R04030, EC 6.2.1.26). Catalysed by o-succinylbenzoate---CoA ligase: BIS30_04785.
6) 2-Succinylbenzoyl-CoA <=> 1,4-Dihydroxy-2-naphthoyl-CoA. 2-Succinylbenzoyl-CoA <=> 1,4-Dihydroxy-2-naphthoyl-CoA + H2O (R07263, EC 4.1.3.36). Catalysed by naphthoate synthase: BIS30_04790.
7) 1,4-Dihydroxy-2-naphthoyl-CoA <=> 1,4-Dihydroxy-2-naphthoate. 1,4-Dihydroxy-2-naphthoyl-CoA + H2O <=> 1,4-Dihydroxy-2-naphthoate + CoA (R07262, EC 3.1.2.28). Catalysed by 1,4-dihydroxy-2-naphthoyl-CoA hydrolase: BIS30_05370.
8) 1,4-Dihydroxy-2-naphthoate + all-trans-Polyprenyl diphosphate <=> Demethylmenaquinol. all-trans-Polyprenyl diphosphate + 1,4-Dihydroxy-2-naphthoate <=> Demethylmenaquinol + Diphosphate + CO2 (R10757, EC 2.5.1.74). Catalysed by 1,4-dihydroxy-2-naphthoate polyprenyltransferase: BIS30_09015.
9) Demethylmenaquinol <=> Menaquinol. Demethylmenaquinol + S-Adenosyl-L-methionine <=> Menaquinol + S-Adenosyl-L-homocysteine (R09736, EC 2.1.1.163). Catalysed by demethylmenaquinone methyltransferase / 2-methoxy-6-polyprenyl-1,4-benzoquinol methylase: BIS30_01025.

Heme biosynthesis, bacteria, glutamyl-tRNA => coproporphyrin III => heme (module M00926, complete in this genome):
1) L-Glutamyl-tRNA(Glu) <=> (S)-4-Amino-5-oxopentanoate. L-Glutamyl-tRNA(Glu) + NADPH + H+ <=> (S)-4-Amino-5-oxopentanoate + tRNA(Glu) + NADP+ (R04109, EC 1.2.1.70). Catalysed by glutamyl-tRNA reductase: BIS30_03490.
2) (S)-4-Amino-5-oxopentanoate <=> 5-Aminolevulinate. 5-Aminolevulinate <=> (S)-4-Amino-5-oxopentanoate (R02272, EC 5.4.3.8). Catalysed by glutamate-1-semialdehyde 2,1-aminomutase: BIS30_03465, BIS30_14935.
3) 5-Aminolevulinate <=> Porphobilinogen. 2 5-Aminolevulinate <=> Porphobilinogen + 2 H2O (R00036, EC 4.2.1.24). Catalysed by porphobilinogen synthase: BIS30_03470.
4) Porphobilinogen <=> Hydroxymethylbilane. 4 Porphobilinogen + H2O <=> Hydroxymethylbilane + 4 Ammonia (R00084, EC 2.5.1.61). Catalysed by hydroxymethylbilane synthase: BIS30_03480.
5) Hydroxymethylbilane <=> Uroporphyrinogen III. Hydroxymethylbilane <=> Uroporphyrinogen III + H2O (R03165, EC 4.2.1.75). Catalysed by uroporphyrinogen-III synthase: BIS30_03475, BIS30_16850; uroporphyrinogen III methyltransferase / synthase: BIS30_12185.
6) Uroporphyrinogen III <=> Coproporphyrinogen III. Uroporphyrinogen III <=> Coproporphyrinogen III + 4 CO2 (R03197, EC 4.1.1.37). Catalysed by uroporphyrinogen decarboxylase: BIS30_15765.
7) Coproporphyrinogen III <=> Coproporphyrin III. Coproporphyrinogen III + 3 Oxygen <=> Coproporphyrin III + 3 Hydrogen peroxide (R04178, EC 1.3.3.15). Catalysed by protoporphyrinogen/coproporphyrinogen III oxidase: BIS30_15775.
8) Coproporphyrin III <=> Fe-coproporphyrin III. Fe-coproporphyrin III + 2 H+ <=> Coproporphyrin III + Fe2+ (R11329, EC 4.99.1.9). Catalysed by protoporphyrin/coproporphyrin ferrochelatase: BIS30_15770.
9) Fe-coproporphyrin III <=> Heme. Fe-coproporphyrin III + 2 Hydrogen peroxide <=> Heme + 2 CO2 + 4 H2O (R11522, EC 1.3.98.5). Catalysed by hydrogen peroxide-dependent heme synthase: BIS30_08550.

Deoxyribonucleotide biosynthesis, ADP/GDP/CDP/UDP => dATP/dGTP/dCTP/dUTP (module M00053, complete in this genome):
1) ADP <=> dADP. dADP + Thioredoxin disulfide + H2O <=> Thioredoxin + ADP (R02017, EC 1.17.4.1). Catalysed by ribonucleoside-diphosphate reductase alpha chain: BIS30_19570; ribonucleoside-diphosphate reductase beta chain: BIS30_19575.
2) dADP <=> dATP. ATP + dADP <=> ADP + dATP (R01137, EC 2.7.4.6). Catalysed by nucleoside-diphosphate kinase: BIS30_01015.
3) New starting compound: GDP <=> dGDP. dGDP + Thioredoxin disulfide + H2O <=> GDP + Thioredoxin (R02019, EC 1.17.4.1). Catalysed by ribonucleoside-diphosphate reductase alpha chain: BIS30_19570; ribonucleoside-diphosphate reductase beta chain: BIS30_19575.
4) dGDP <=> dGTP. ATP + dGDP <=> ADP + dGTP (R01857, EC 2.7.4.6). Catalysed by nucleoside-diphosphate kinase: BIS30_01015.
5) New starting compound: CDP <=> dCDP. dCDP + Thioredoxin disulfide + H2O <=> Thioredoxin + CDP (R02024, EC 1.17.4.1). Catalysed by ribonucleoside-diphosphate reductase alpha chain: BIS30_19570; ribonucleoside-diphosphate reductase beta chain: BIS30_19575.
6) dCDP <=> dCTP. ATP + dCDP <=> ADP + dCTP (R02326, EC 2.7.4.6). Catalysed by nucleoside-diphosphate kinase: BIS30_01015.
7) New starting compound: UDP <=> dUDP. dUDP + Thioredoxin disulfide + H2O <=> Thioredoxin + UDP (R02018, EC 1.17.4.1). Catalysed by ribonucleoside-diphosphate reductase alpha chain: BIS30_19570; ribonucleoside-diphosphate reductase beta chain: BIS30_19575.
8) dUDP <=> dUTP. ATP + dUDP <=> ADP + dUTP (R02331, EC 2.7.4.6). Catalysed by nucleoside-diphosphate kinase: BIS30_01015.

Siroheme biosynthesis, glutamyl-tRNA => siroheme (module M00846, complete in this genome):
1) L-Glutamyl-tRNA(Glu) <=> (S)-4-Amino-5-oxopentanoate. Reaction R04109 (BIS30_03490), as in step 1 of module M00926.
2) (S)-4-Amino-5-oxopentanoate <=> 5-Aminolevulinate. Reaction R02272 (BIS30_03465, BIS30_14935), as in step 2 of module M00926.
3) 5-Aminolevulinate <=> Porphobilinogen. Reaction R00036 (BIS30_03470), as in step 3 of module M00926.
4) Porphobilinogen <=> Hydroxymethylbilane. Reaction R00084 (BIS30_03480), as in step 4 of module M00926.
5) Hydroxymethylbilane <=> Uroporphyrinogen III. Reaction R03165 (BIS30_03475, BIS30_16850, BIS30_12185), as in step 5 of module M00926.
6) Uroporphyrinogen III <=> Precorrin 2. 2 S-Adenosyl-L-methionine + Uroporphyrinogen III <=> 2 S-Adenosyl-L-homocysteine + Precorrin 2 (R03194, EC 2.1.1.107). Catalysed by uroporphyrin-III C-methyltransferase: BIS30_18650; uroporphyrinogen III methyltransferase / synthase: BIS30_12185.
7) Precorrin 2 <=> Sirohydrochlorin. Precorrin 2 + NAD+ <=> Sirohydrochlorin + NADH + H+ (R03947, EC 1.3.1.76). Catalysed by precorrin-2 dehydrogenase: BIS30_18660.
8) Sirohydrochlorin <=> Siroheme. Siroheme + 2 H+ <=> Fe2+ + Sirohydrochlorin (R02864, EC 4.99.1.4). Catalysed by sirohydrochlorin ferrochelatase: BIS30_18655.

PreQ1 biosynthesis, GTP => 7-Aminomethyl-7-deazaguanine (module M00988, complete in this genome):
1) GTP <=> Formamidopyrimidine nucleoside triphosphate. Reaction R00428 (BIS30_01040, BIS30_12215), as in step 1 of module M00126.
2) Formamidopyrimidine nucleoside triphosphate <=> 2,5-Diaminopyrimidine nucleoside triphosphate. Reaction R05046 (BIS30_01040, BIS30_12215), as in step 2 of module M00126.
3) 2,5-Diaminopyrimidine nucleoside triphosphate <=> 2,5-Diamino-6-(5'-triphosphoryl-3',4'-trihydroxy-2'-oxopentyl)-amino-4-oxopyrimidine. Reaction R05048 (BIS30_01040, BIS30_12215), as in step 3 of module M00126.
4) 2,5-Diamino-6-(5'-triphosphoryl-3',4'-trihydroxy-2'-oxopentyl)-amino-4-oxopyrimidine <=> 7,8-Dihydroneopterin 3'-triphosphate. Reaction R04639 (BIS30_01040, BIS30_12215), as in step 4 of module M00126.
5) 7,8-Dihydroneopterin 3'-triphosphate <=> 6-Carboxy-5,6,7,8-tetrahydropterin. 7,8-Dihydroneopterin 3'-triphosphate + H2O <=> 6-Carboxy-5,6,7,8-tetrahydropterin + Acetaldehyde + Triphosphate (R09959, EC 4.1.2.50). Catalysed by 6-pyruvoyltetrahydropterin/6-carboxytetrahydropterin synthase: BIS30_17665.
6) 6-Carboxy-5,6,7,8-tetrahydropterin <=> 7-Carboxy-7-carbaguanine. 6-Carboxy-5,6,7,8-tetrahydropterin <=> 7-Carboxy-7-carbaguanine + Ammonia (R10002, EC 4.3.99.3). Catalysed by 7-carboxy-7-deazaguanine synthase: BIS30_17670.
7) 7-Carboxy-7-carbaguanine <=> 7-Cyano-7-carbaguanine. 2 ATP + Ammonia + 7-Carboxy-7-carbaguanine <=> 2 AMP + 2 Diphosphate + 7-Cyano-7-carbaguanine (R09978, EC 6.3.4.20). Catalysed by 7-cyano-7-deazaguanine synthase: BIS30_17660.
8) 7-Cyano-7-carbaguanine <=> 7-Aminomethyl-7-carbaguanine. 7-Aminomethyl-7-carbaguanine + 2 NADP+ <=> 7-Cyano-7-carbaguanine + 2 NADPH + 2 H+ (R07605, EC 1.7.1.13). Catalysed by 7-cyano-7-deazaguanine reductase: BIS30_17675.

Shikimate pathway, phosphoenolpyruvate + erythrose-4P => chorismate (module M00022, complete in this genome):
1) Phosphoenolpyruvate + D-Erythrose 4-phosphate <=> 2-Dehydro-3-deoxy-D-arabino-heptonate 7-phosphate. Phosphoenolpyruvate + D-Erythrose 4-phosphate + H2O <=> 2-Dehydro-3-deoxy-D-arabino-heptonate 7-phosphate + Orthophosphate (R01826, EC 2.5.1.54). Catalysed by 3-deoxy-7-phosphoheptulonate synthase / chorismate mutase: BIS30_04260.
2) 2-Dehydro-3-deoxy-D-arabino-heptonate 7-phosphate <=> 3-Dehydroquinate. 2-Dehydro-3-deoxy-D-arabino-heptonate 7-phosphate <=> 3-Dehydroquinate + Orthophosphate (R03083, EC 4.2.3.4). Catalysed by 3-dehydroquinate synthase: BIS30_00995.
3) 3-Dehydroquinate <=> 3-Dehydroshikimate. 3-Dehydroquinate <=> 3-Dehydroshikimate + H2O (R03084, EC 4.2.1.10). Catalysed by 3-dehydroquinate dehydratase I: BIS30_01200; 3-dehydroquinate dehydratase II: BIS30_01965.
4) 3-Dehydroshikimate <=> Shikimate. Shikimate + NADP+ <=> 3-Dehydroshikimate + NADPH + H+ (R02413, EC 1.1.1.25). Catalysed by shikimate dehydrogenase: BIS30_02575.
5) Shikimate <=> Shikimate 3-phosphate. ATP + Shikimate <=> ADP + Shikimate 3-phosphate (R02412, EC 2.7.1.71). Catalysed by shikimate kinase: BIS30_12120.
6) Shikimate 3-phosphate <=> 5-O-(1-Carboxyvinyl)-3-phosphoshikimate. Phosphoenolpyruvate + Shikimate 3-phosphate <=> Orthophosphate + 5-O-(1-Carboxyvinyl)-3-phosphoshikimate (R03460, EC 2.5.1.19). Catalysed by 3-phosphoshikimate 1-carboxyvinyltransferase: BIS30_00945.
7) 5-O-(1-Carboxyvinyl)-3-phosphoshikimate <=> Chorismate. 5-O-(1-Carboxyvinyl)-3-phosphoshikimate <=> Chorismate + Orthophosphate (R01714, EC 4.2.3.5). Catalysed by chorismate synthase: BIS30_01000.

UDP-MurNAc biosynthesis, Fru-6P => UDP-MurNAc (module M00995, complete in this genome):
1) D-Fructose 6-phosphate <=> D-Glucosamine 6-phosphate. L-Glutamine + D-Fructose 6-phosphate <=> L-Glutamate + D-Glucosamine 6-phosphate (R00768, EC 2.6.1.16). Catalysed by glutamine---fructose-6-phosphate transaminase (isomerizing): BIS30_11440.
2) D-Glucosamine 6-phosphate <=> alpha-D-Glucosamine 1-phosphate. alpha-D-Glucosamine 1-phosphate <=> D-Glucosamine 6-phosphate (R02060, EC 5.4.2.10). Catalysed by phosphoglucosamine mutase: BIS30_11435.
3) alpha-D-Glucosamine 1-phosphate <=> N-Acetyl-alpha-D-glucosamine 1-phosphate. Acetyl-CoA + alpha-D-Glucosamine 1-phosphate <=> CoA + N-Acetyl-alpha-D-glucosamine 1-phosphate (R05332, EC 2.3.1.157). Catalysed by bifunctional UDP-N-acetylglucosamine pyrophosphorylase / glucosamine-1-phosphate N-acetyltransferase: glmU (BIS30_10665).
4) N-Acetyl-alpha-D-glucosamine 1-phosphate <=> UDP-N-acetyl-alpha-D-glucosamine. UTP + N-Acetyl-alpha-D-glucosamine 1-phosphate <=> Diphosphate + UDP-N-acetyl-alpha-D-glucosamine (R00416, EC 2.7.7.23). Catalysed by bifunctional UDP-N-acetylglucosamine pyrophosphorylase / glucosamine-1-phosphate N-acetyltransferase: glmU.
5) UDP-N-acetyl-alpha-D-glucosamine <=> UDP-N-acetyl-3-(1-carboxyvinyl)-D-glucosamine. Phosphoenolpyruvate + UDP-N-acetyl-alpha-D-glucosamine <=> UDP-N-acetyl-3-(1-carboxyvinyl)-D-glucosamine + Orthophosphate (R00660, EC 2.5.1.7). Catalysed by UDP-N-acetylglucosamine 1-carboxyvinyltransferase: BIS30_08095, BIS30_08275.
6) UDP-N-acetyl-3-(1-carboxyvinyl)-D-glucosamine <=> UDP-N-acetylmuramate. UDP-N-acetylmuramate + NAD+ <=> UDP-N-acetyl-3-(1-carboxyvinyl)-D-glucosamine + NADH + H+ (R03191, EC 1.3.1.98). Catalysed by UDP-N-acetylmuramate dehydrogenase: BIS30_18455. Alternatively: UDP-N-acetylmuramate + NADP+ <=> UDP-N-acetyl-3-(1-carboxyvinyl)-D-glucosamine + NADPH + H+ (R03192, EC 1.3.1.98). Catalysed by UDP-N-acetylmuramate dehydrogenase: BIS30_18455.

Methylcitrate cycle (module M00982, complete in this genome):
1) Oxaloacetate + Propanoyl-CoA <=> 2-Methylcitrate. 2-Methylcitrate + CoA <=> Propanoyl-CoA + Oxaloacetate + H2O (R00931, EC 2.3.3.5). Catalysed by 2-methylcitrate synthase: BIS30_04005.
2) 2-Methylcitrate <=> 2-Methyl-trans-aconitate. Reaction R11263. No gene is listed for this step.
3) 2-Methyl-trans-aconitate <=> (Z)-But-2-ene-1,2,3-tricarboxylate. Reaction R11264. No gene is listed for this step.
Alternative to steps 2-3: 2-Methylcitrate <=> (Z)-But-2-ene-1,2,3-tricarboxylate. 2-Methylcitrate <=> (Z)-But-2-ene-1,2,3-tricarboxylate + H2O (R04424, EC 4.2.1.79). Catalysed by 2-methylcitrate dehydratase: prpD (BIS30_01780).
4) (Z)-But-2-ene-1,2,3-tricarboxylate <=> (2S,3R)-3-Hydroxybutane-1,2,3-tricarboxylate. (2S,3R)-3-Hydroxybutane-1,2,3-tricarboxylate <=> (Z)-But-2-ene-1,2,3-tricarboxylate + H2O (R04425, EC 4.2.1.99). Catalysed by aconitate hydratase A / 2-methylisocitrate dehydratase: BIS30_19860.
5) (2S,3R)-3-Hydroxybutane-1,2,3-tricarboxylate <=> Succinate. (2S,3R)-3-Hydroxybutane-1,2,3-tricarboxylate <=> Pyruvate + Succinate (R00409, EC 4.1.3.30). Catalysed by methylisocitrate lyase: BIS30_01775.
6) Succinate <=> Fumarate. Reaction R02164 (sdhA, sdhB, BIS30_03640), as in step 8 of module M00009.
7) Fumarate <=> (S)-Malate. Reaction R01082 (BIS30_02645, BIS30_06120), as in step 9 of module M00009.
8) (S)-Malate <=> Oxaloacetate. Reaction R00342 (BIS30_03995), as in step 10 of module M00009.

Ornithine biosynthesis, glutamate => ornithine (module M00028, complete in this genome):
1) L-Glutamate <=> N-Acetyl-L-glutamate. Acetyl-CoA + L-Glutamate <=> CoA + N-Acetyl-L-glutamate (R00259, EC 2.3.1.1). Catalysed by glutamate N-acetyltransferase / amino-acid N-acetyltransferase: BIS30_16295; N-acetylglutamate synthase: BIS30_00070.
2) N-Acetyl-L-glutamate <=> N-Acetyl-L-glutamate 5-phosphate. ATP + N-Acetyl-L-glutamate <=> ADP + N-Acetyl-L-glutamate 5-phosphate (R02649, EC 2.7.2.8). Catalysed by acetylglutamate kinase: BIS30_16300.
3) N-Acetyl-L-glutamate 5-phosphate <=> N-Acetyl-L-glutamate 5-semialdehyde. N-Acetyl-L-glutamate 5-semialdehyde + Orthophosphate + NADP+ <=> N-Acetyl-L-glutamate 5-phosphate + NADPH + H+ (R03443, EC 1.2.1.38). Catalysed by N-acetyl-gamma-glutamyl-phosphate reductase: BIS30_16290.
4) N-Acetyl-L-glutamate 5-semialdehyde <=> N-Acetylornithine. N-Acetylornithine + 2-Oxoglutarate <=> N-Acetyl-L-glutamate 5-semialdehyde + L-Glutamate (R02283, EC 2.6.1.11). Catalysed by acetylornithine/N-succinyldiaminopimelate aminotransferase: argD (BIS30_16305).
5) N-Acetylornithine <=> L-Ornithine. N-Acetylornithine + H2O <=> Acetate + L-Ornithine (R00669, EC 3.5.1.16). Catalysed by acetylornithine deacetylase: BIS30_00400. Alternatively: N-Acetylornithine + L-Glutamate <=> L-Ornithine + N-Acetyl-L-glutamate (R02282, EC 2.3.1.35). Catalysed by glutamate N-acetyltransferase / amino-acid N-acetyltransferase: BIS30_16295.

Cysteine biosynthesis, methionine => cysteine (module M00609, complete in this genome):
1) L-Methionine <=> S-Adenosyl-L-methionine. Reaction R00177 (BIS30_04655), as in step 1 of module M00034.
2) S-Adenosyl-L-methionine <=> S-Adenosyl-L-homocysteine (R10404, EC 2.1.1.-). Catalysed by putative AdoMet-dependent methyltransferase: BIS30_03025.
3) S-Adenosyl-L-homocysteine <=> S-Ribosyl-L-homocysteine. S-Adenosyl-L-homocysteine + H2O <=> S-Ribosyl-L-homocysteine + Adenine (R00194, EC 3.2.2.9). Catalysed by adenosylhomocysteine nucleosidase: BIS30_03020.
4) S-Ribosyl-L-homocysteine <=> L-Homocysteine. S-Ribosyl-L-homocysteine <=> (S)-4,5-Dihydroxypentane-2,3-dione + L-Homocysteine (R01291, EC 4.4.1.21). Catalysed by S-ribosylhomocysteine lyase: BIS30_04725.
5) L-Homocysteine <=> L-Cystathionine. O-Acetyl-L-serine + L-Homocysteine <=> L-Cystathionine + Acetate (R10305, EC 2.5.1.134). Catalysed by cystathionine beta-synthase (O-acetyl-L-serine): BIS30_03015.
6) L-Cystathionine <=> L-Cysteine. L-Cystathionine + H2O <=> L-Cysteine + Ammonia + 2-Oxobutanoate (R01001, EC 4.4.1.1). Catalysed by cystathionine gamma-lyase / homocysteine desulfhydrase: BIS30_03010.

Bacilysin biosynthesis, prephenate => bacilysin (module M00787, complete in this genome):
1) Prephenate <=> 3-[(4R)-4-Hydroxycyclohexa-1,5-dien-1-yl]-2-oxopropanoate. Prephenate <=> 3-[(4R)-4-Hydroxycyclohexa-1,5-dien-1-yl]-2-oxopropanoate + CO2 (R10934, EC 4.1.1.100). Catalysed by prephenate decarboxylase: BIS30_08585.
2) 3-[(4R)-4-Hydroxycyclohexa-1,5-dien-1-yl]-2-oxopropanoate <=> 3-[(1E,4R)-4-Hydroxycyclohex-2-en-1-ylidene]-2-oxopropanoate (R11065, EC 5.3.3.19). Catalysed by 3-[(4R)-4-hydroxycyclohexa-1,5-dien-1-yl]-2-oxopropanoate isomerase: BIS30_08580.
3) 3-[(1E,4R)-4-Hydroxycyclohex-2-en-1-ylidene]-2-oxopropanoate <=> (3E)-3-[(1R,5R,6S)-5-Hydroxy-7-oxabicyclo[4.1.0]heptan-2-ylidene]-2-oxopropanoate. Reaction R11066. No gene is listed for this step.
4) (3E)-3-[(1R,5R,6S)-5-Hydroxy-7-oxabicyclo[4.1.0]heptan-2-ylidene]-2-oxopropanoate <=> 3-[(1R,2S,5R,6S)-5-Hydroxy-7-oxabicyclo[4.1.0]heptan-2-yl]-2-oxopropanoate. (3E)-3-[(1R,5R,6S)-5-Hydroxy-7-oxabicyclo[4.1.0]heptan-2-ylidene]-2-oxopropanoate + NADH + H+ <=> 3-[(1R,2S,5R,6S)-5-Hydroxy-7-oxabicyclo[4.1.0]heptan-2-yl]-2-oxopropanoate + NAD+ (R11067). Catalysed by bacilysin biosynthesis oxidoreductase BacG: BIS30_08555.
5) 3-[(1R,2S,5R,6S)-5-Hydroxy-7-oxabicyclo[4.1.0]heptan-2-yl]-2-oxopropanoate <=> L-Dihydroanticapsin. 3-[(1R,2S,5R,6S)-5-Hydroxy-7-oxabicyclo[4.1.0]heptan-2-yl]-2-oxopropanoate + L-Phenylalanine <=> L-Dihydroanticapsin + Phenylpyruvate (R11068). Catalysed by bacilysin biosynthesis transaminase BacF: BIS30_08560.
